Aflatoxin biosynthesis in Achromobacter xylosoxidans (strain A8)
Subsystem of Path2Models BMID000000141388, a genome-scale metabolic model of Achromobacter xylosoxidans (strain A8). It holds 1 reaction and 5 genes.
The model assigns no subsystems; reactions are grouped by the KEGG pathway of their KEGG reaction, so a group may be only a fragment of its pathway. Arrows are two-way because the pipeline did not curate directions.

- H(+) + malonyl-CoA(5-) + ADP + phosphate <-> acetyl-CoA(4-) + ATP + bicarbonate in the intracellular. Acetyl-CoA:carbon-dioxide ligase (ADP-forming) (EC 6.4.1.2), encoded by AXYL_00624 or AXYL_00625 or AXYL_01528 or AXYL_04538 or AXYL_04916.

Genes: AXYL_00624, AXYL_00625, AXYL_01528, AXYL_04538, AXYL_04916